Carbon fixation pathways in prokaryotes in Chlamydia psittaci MN
Subsystem of Path2Models BMID000000142261, a genome-scale metabolic model of Chlamydia psittaci MN. It holds 12 reactions and 21 genes.
The model assigns no subsystems; reactions are grouped by the KEGG pathway of their KEGG reaction, so a group may be only a fragment of its pathway. Arrows are two-way because the pipeline did not curate directions.

1. Succinate:CoA ligase (ADP-forming) (MNXR4958_i), EC 6.2.1.4, 6.2.1.5
   ADP + phosphate + succinyl-CoA(5-) ⇌ CoA + succinate(2-) + ATP  (intracellular)
   Genes: B599_0838 or B599_0839

2. Succinate:(acceptor) oxidoreductase (MNXR55430_i), EC 1.3.5.1, 1.3.99.1
   H(+) + succinate(2-) + FAD ⇌ H(+) + FADH2 + fumarate(2-)  (intracellular)
   Genes: B599_1035 or B599_1036 or B599_1037

3. (S)-malate hydro-lyase (fumarate-forming) (MNXR2338_i), EC 4.2.1.2
   H2O + fumarate(2-) ⇌ (S)-malate  (intracellular)
   Genes: B599_0801

4. (S)-malate:NAD+ oxidoreductase (MNXR3464_i), EC 1.1.1.299, 1.1.1.37, 1.1.1.38
   H(+) + NADH(2-) + oxaloacetate ⇌ NAD(+) + (S)-malate  (intracellular)
   Genes: B599_0786

5. succinyl-CoA:malate CoA-transferase (MNXR14596_i), EC 2.8.3.-
   succinyl-CoA(5-) + (S)-malate ⇌ (S)-malyl-CoA + succinate(2-)  (intracellular)
   Genes: B599_0838 or B599_0839

6. Acetyl-CoA:carbon-dioxide ligase (ADP-forming) (MNXR358_i), EC 6.4.1.2
   H(+) + malonyl-CoA(5-) + ADP + phosphate ⇌ acetyl-CoA(4-) + ATP + bicarbonate  (intracellular)
   Genes: B599_0374 or B599_0413 or B599_0598 or B599_0599

7. pyruvate:ferredoxin 2-oxidoreductase (CoA-acetylating) (MNXR56605_i), EC 1.2.7.-, 1.2.7.1
   H(+) + CO(2) + reduced ferredoxin + acetyl-CoA(4-) ⇌ CoA + oxidized ferredoxin + pyruvate  (intracellular)
   Genes: B599_0515 or B599_0516 or B599_0517 or B599_0999

8. 2-oxoglutarate:ferredoxin oxidoreductase (decarboxylating) (MNXR3972_i), EC 1.2.7.3
   2 H(+) + CO(2) + 2 reduced ferredoxin + succinyl-CoA(5-) ⇌ CoA + 2 oxidized ferredoxin + 2-oxoglutarate  (intracellular)
   Genes: B599_0246 or B599_0455 or B599_0456 or B599_0999

9. ATP:pyruvate,water phosphotransferase (MNXR4414_i), EC 2.7.9.2
   H2O + pyruvate + ATP ⇌ 2 H(+) + AMP + phosphoenolpyruvate + phosphate  (intracellular)
   Genes: B599_0725

10. phosphate:oxaloacetate carboxy-lyase (adding phosphate;phosphoenolpyruvate-forming) (MNXR4381_i), EC 4.1.1.31
   H(+) + oxaloacetate + phosphate ⇌ CO(2) + H2O + phosphoenolpyruvate  (intracellular)
   Genes: B599_0981

11. 5,10-methylenetetrahydrofolate:NADP+ oxidoreductase (MNXR3642_i), EC 1.5.1.5
   (6R)-5,10-methylenetetrahydrofolate + NADP(+) ⇌ (6R)-5,10-methenyltetrahydrofolate + NADPH  (intracellular)
   Genes: B599_0487

12. 5,10-Methenyltetrahydrofolate 5-hydrolase (decyclizing) (MNXR3641_i), EC 3.5.4.9, 6.3.4.3
   H2O + (6R)-5,10-methenyltetrahydrofolate ⇌ H(+) + 10-formyltetrahydrofolate(2-)  (intracellular)
   Genes: B599_0487